One subsystem of LPL_RA2 (Devlin-Moyer/macaw), a genome-scale metabolic model of Lactiplantibacillus plantarum WCFS1: 11 reactions and 16 genes.

1. (S)-Lactate:ferricytochrome-c 2-oxidoreductase, EC 1.1.2.3
   2 Ferricytochrome c + (S)-Lactate <-> Pyruvate + 2 H+ + 2 Ferrocytochrome c  (system)
   Genes: lp_3586

2. ATP:pyruvate,water phosphotransferase, EC 2.7.9.2
   H2O + ATP + Pyruvate <-> Orthophosphate + AMP + Phosphoenolpyruvate  (system)
   Genes: lp_1912

3. NTP:pyruvate O2-phosphotransferase, EC 2.7.1.40
   Pyruvate + Nucleoside triphosphate <-> Phosphoenolpyruvate + NDP  (system)
   Genes: lp_1897

4. Pyruvate:oxygen 2-oxidoreductase (phosphorylating), EC 1.2.3.3
   Oxygen + Orthophosphate + Pyruvate <-> CO2 + Hydrogen peroxide + Acetyl phosphate  (system)
   Genes: lp_3587 or lp_0849 or lp_2629 or lp_3589 or lp_0852 or lp_1005

5. Acetyl-CoA:formate C-acetyltransferase, EC 2.3.1.54
   Acetyl-CoA + Formate <-> CoA + Pyruvate  (system)
   Genes: lp_2598 or lp_3313

6. (S)-malate:NAD+ oxidoreductase (decarboxylating), EC 1.1.1.38, 1.1.1.39
   NAD+ + (S)-Malate <-> NADH + CO2 + Pyruvate + H+  (system)
   Genes: lp_1118 or lp_1105

7. (S)-Malate:NADP+ oxidoreductase(oxaloacetate-decarboxylating), EC 1.1.1.40
   NADP+ + (S)-Malate <-> NADPH + CO2 + Pyruvate + H+  (system)
   Genes: lp_1118

8. (R)-Lactate:NAD+ oxidoreductase, EC 1.1.1.28
   NAD+ + (R)-Lactate <-> NADH + Pyruvate + H+  (system)
   Genes: lp_2057

9. (R)-Lactate:ferricytochrome-c 2-oxidoreductase, EC 1.1.2.4
   2 Ferricytochrome c + (R)-Lactate -> Pyruvate + 2 H+ + 2 Ferrocytochrome c  (system)
   Genes: lp_0291

10. (S)-lactate:oxygen 2-oxidoreductase (decarboxylating), EC 1.13.12.4
   Oxygen + (S)-Lactate -> H2O + CO2 + Acetate  (system)
   Genes: lp_3586

11. (R)-Lactaldehyde:NAD+ oxidoreductase, EC 1.1.1.78, 1.1.1.79
   NAD+ + (R)-Lactaldehyde <-> NADH + H+ + Methylglyoxal  (system)
   Genes: lp_2790

Genes: lp_3586, lp_0291, lp_1912, lp_3587, lp_0849, lp_2629, lp_3589, lp_0852, lp_1005, lp_2598, lp_3313, lp_1118, lp_1105, lp_2057, lp_1897, lp_2790

Subsystem: Pyruvate metabolism